Folate biosynthesis in Prevotella bivia DSM 20514
Subsystem of 868129.3 (emmamglass/bacterialvaginosis_interactions), a genome-scale metabolic model of Prevotella bivia DSM 20514. It holds 16 reactions and 16 genes.
The model file names no subsystems; reactions are grouped by the subsystem or pathway that their identifiers have in BiGG, VMH, KEGG or MetaCyc, so a group may be only a fragment of its pathway.
The model names genes by KEGG entries, such as wsu:WS2117. These are probably homologs, not this organism's own genes.

1. Gtp 8,9-Hydrolase, EC 3.5.4.16
   H2O + GTP => Formamidopyrimidine nucleoside triphosphate + H+  (cytosol)
   Genes: wsu:WS2117 or pit:PIN17_A1905 or hmr:Hipma_1247

2. Formamidopyrimidine Nucleoside Triphosphate Amidohydrolase, EC 3.5.4.16
   H2O + Formamidopyrimidine nucleoside triphosphate <=> 2,5-Diaminopyrimidine nucleoside triphosphate + Formate + H+  (cytosol)
   Genes: wsu:WS2117 or pit:PIN17_A1905 or hmr:Hipma_1247

3. 2,5-Diaminopyrimidine Nucleoside Triphosphate Mutase, EC 3.5.4.16
   2,5-Diaminopyrimidine nucleoside triphosphate <=> 2,5-Diamino-6-(5'-triphosphoryl-3',4'-trihydroxy-2'-oxopentyl)- amino-4-oxopyrimidine  (cytosol)
   Genes: wsu:WS2117 or pit:PIN17_A1905 or hmr:Hipma_1247

4. 2-Amino-4-Hydroxy-6-(Erythro-1,2,3-Trihydroxypropyl) Dihydropteridine Triphosphate Hydrolase, EC 3.5.4.16
   2,5-Diamino-6-(5'-triphosphoryl-3',4'-trihydroxy-2'-oxopentyl)- amino-4-oxopyrimidine => H2O + 7,8-Dihydroneopterin 3'-triphosphate  (cytosol)
   Genes: wsu:WS2117 or pit:PIN17_A1905 or hmr:Hipma_1247

5. 2-Amino-4-Hydroxy-6-(Erythro-1,2,3-Trihydroxypropyl) Dihydropteridine Triphosphate Lyase, EC 4.2.3.12
   7,8-Dihydroneopterin 3'-triphosphate <=> Triphosphate + 6-Pyruvoyltetrahydropterin  (cytosol)
   Genes: pro:HMPREF0669_00333

6. 7,8-Dihydroneopterin 3'-Triphosphate Acetaldehyde-Lyase (6-Carboxy-5,6,7,8-Tetrahydropterin And Triphosphate-Forming), EC 4.1.2.50
   H2O + 7,8-Dihydroneopterin 3'-triphosphate <=> 2-amino-4-oxo-3,4,5,6,7,8-hexahydropteridine-6-carboxylate + Acetaldehyde + H+ + Triphosphate  (cytosol)
   Genes: pro:HMPREF0669_00333

7. 2-Amino-4-Hydroxy-6-(Erythro-1,2,3-Trihydroxypropyl) Dihydropteridine Triphosphate Phosphohydrolase (Alkaline Optimum), EC 3.1.3.1
   3 H2O + 7,8-Dihydroneopterin 3'-triphosphate => 3 Phosphate + 2 H+ + Dihydroneopterin  (cytosol)
   Genes: llm:llmg_1854 or pro:HMPREF0669_01077

8. Dihydroneopterin Aldolase, EC 4.1.2.25
   Dihydroneopterin <=> Glycolaldehyde + 6-hydroxymethyl dihydropterin  (cytosol)
   Genes: pit:PIN17_A1881

9. 2-amino-4-hydroxy-6-hydroxymethyldihydropteridine diphosphokinase, EC 2.7.6.3
   ATP + 6-hydroxymethyl dihydropterin <=> 2-Amino-4-hydroxy-6-hydroxymethyl-7-8-dihydropteridinediphosphate + AMP + 2 H+  (cytosol)
   Genes: pfus:ADJ77_03875 or pmz:HMPREF0659_A5890

10. (2-amino-4-hydroxy-7,8-dihydropteridin-6-yl)methyl-diphosphate:4-aminobenzoate 2-amino-4-hydroxydihydropteridine-6-methenyltransferase, EC 2.5.1.15
   ABEE + 2-Amino-4-hydroxy-6-hydroxymethyl-7-8-dihydropteridinediphosphate => PPi + Dihydropteroate  (cytosol)
   Genes: pfus:ADJ77_00260

11. 7,8-dihydrofolate synthetase, EC 6.3.2.12, 6.3.2.17
   Dihydropteroate + ATP + L-Glutamate => Dihydrofolate + ADP + Phosphate + H+  (cytosol)
   Genes: pdn:HMPREF9137_1865

12. 2-Amino-4-hydroxy-6-hydroxymethyl-7,8-dihydropteridine:4-, EC 2.5.1.15
   ABEE + 6-hydroxymethyl dihydropterin <=> H2O + Dihydropteroate  (cytosol)
   Genes: pfus:ADJ77_00260

13. Aminodeoxychorismate Synthase, EC 2.6.1.85
   L-Glutamine + Chorismate <=> ADC + L-Glutamate  (cytosol)
   Genes: dys:G7050_13085

14. Aminodeoxychorismate Lyase, EC 4.1.3.38
   ADC => Pyruvate + H+ + ABEE  (cytosol)
   Genes: chk:D4L85_03805

15. Molybdenum Cofactor Biosynthesis Protein 1, EC 4.1.99.18
   H2O + GTP => 8-amino-2,12,12-trihydroxy-4,4a,5a,6,9,10,11,11a,12,12a-decahydro-[1,3,2]dioxaphosphinino[4',5':5,6]pyrano[3,2-g]pteridine 2-oxide + PPi + H+  (cytosol)
   Genes: meb:Abm4_0135 or cni:Calni_1795

16. 7-carboxy-7-carbaguanine:ammonia ligase (ADP-forming), EC 6.3.4.20
   2-amino-4-oxo-4,7-dihydro-3H-pyrrolo[2,3-d]pyrimidine-5-carboxylate + ATP + NH3 => 7-Cyano-7-deazaguanine + H2O + ADP + Phosphate + H+  (cytosol)
   Genes: pfus:ADJ77_08110